A KEGG organism pathway
Organism: Tessaracoccus flavus (Prokaryotes > Bacteria > Actinomycetota > Tessaracoccus) (part 4 of 6)
Genes are placed on KEGG's reference pathway by orthology. The organism may not use every step.

Further reactions
2-Methyl-6-phytylquinol <=> delta-Tocopherol (R07503, EC 5.5.1.24). Catalysed by tocopherol cyclase: RPIT_10805.
6-Geranylgeranyl-2,3-dimethylbenzene-1,4-diol <=> gamma-Tocotrienol. gamma-Tocotrienol <=> 6-Geranylgeranyl-2,3-dimethylbenzene-1,4-diol (R10624, EC 5.5.1.24). Catalysed by tocopherol cyclase: RPIT_10805.
6-Geranylgeranyl-2-methylbenzene-1,4-diol <=> delta-Tocotrienol. delta-Tocotrienol <=> 6-Geranylgeranyl-2-methylbenzene-1,4-diol (R10623, EC 5.5.1.24). Catalysed by tocopherol cyclase: RPIT_10805.
Dolichyl phosphate D-mannose + [Protein]-L-serine <=> (Man)1 (Ser/Thr)1. Dolichyl phosphate D-mannose + [Protein]-L-serine <=> Dolichyl phosphate + G13027 (R07620, EC 2.4.1.109). Catalysed by dolichyl-phosphate-mannose-protein mannosyltransferase: RPIT_10965.
5-Oxopentanoate <=> Glutarate. 5-Oxopentanoate + NAD+ + H2O <=> Glutarate + NADH + H+ (R02401, EC 1.2.1.20). Catalysed by succinate-semialdehyde dehydrogenase / glutarate-semialdehyde dehydrogenase: RPIT_12765.
L-2-Aminoadipate <=> 2-Oxoadipate. L-2-Aminoadipate + 2-Oxoglutarate <=> 2-Oxoadipate + L-Glutamate (R01939, EC 2.6.1.39). Catalysed by 2-aminoadipate transaminase: RPIT_13545.
Precorrin 5 <=> Precorrin 6X. Precorrin 6X + Acetate + S-Adenosyl-L-homocysteine <=> Precorrin 5 + S-Adenosyl-L-methionine + H2O (R05219, EC 2.1.1.152). Catalysed by precorrin-6A synthase: RPIT_05220.
D-Glycerate <=> 2-Phospho-D-glycerate. D-Glycerate + ATP <=> 2-Phospho-D-glycerate + ADP (R08572, EC 2.7.1.165). Catalysed by glycerate 2-kinase: RPIT_03625, RPIT_12560.
Glyoxylate + L-Glutamate <=> 2-Oxoglutarate + Glycine. Glycine + 2-Oxoglutarate <=> Glyoxylate + L-Glutamate (R00372, EC 2.6.1.-). Catalysed by 2-aminoadipate transaminase: RPIT_13545.
Glyoxylate <=> Glycine. L-Alanine + Glyoxylate <=> Pyruvate + Glycine (R00369, EC 2.6.1.-). Catalysed by 2-aminoadipate transaminase: RPIT_13545.
Malonyl-[acp] methyl ester <=> 3-Ketoglutaryl-[acp] methyl ester. Malonyl-[acp] methyl ester + Malonyl-[acyl-carrier protein] <=> 3-Ketoglutaryl-[acp] methyl ester + CO2 + Acyl-carrier protein (R10115, EC 2.3.1.179). Catalysed by 3-oxoacyl-[acyl-carrier-protein] synthase II: RPIT_05195.
3-Ketoglutaryl-[acp] methyl ester <=> 3-Hydroxyglutaryl-[acp] methyl ester. 3-Ketoglutaryl-[acp] methyl ester + NADPH + H+ <=> 3-Hydroxyglutaryl-[acp] methyl ester + NADP+ (R10116, EC 1.1.1.100). Catalysed by 3-oxoacyl-[acyl-carrier protein] reductase: RPIT_01930, RPIT_07160.
Glutaryl-[acp] methyl ester <=> 3-Ketopimeloyl-[acp] methyl ester. Glutaryl-[acp] methyl ester + Malonyl-[acyl-carrier protein] <=> 3-Ketopimeloyl-[acp] methyl ester + CO2 + Acyl-carrier protein (R10119, EC 2.3.1.179). Catalysed by 3-oxoacyl-[acyl-carrier-protein] synthase II: RPIT_05195.
3-Ketopimeloyl-[acp] methyl ester <=> 3-Hydroxypimeloyl-[acp] methyl ester. 3-Ketopimeloyl-[acp] methyl ester + NADPH + H+ <=> 3-Hydroxypimeloyl-[acp] methyl ester + NADP+ (R10120, EC 1.1.1.100). Catalysed by 3-oxoacyl-[acyl-carrier protein] reductase: RPIT_01930, RPIT_07160.
5-Amino-6-(5'-phospho-D-ribitylamino)uracil <=> 5-Amino-6-(1-D-ribitylamino)uracil. 5-Amino-6-(5'-phospho-D-ribitylamino)uracil + H2O <=> 5-Amino-6-(1-D-ribitylamino)uracil + Orthophosphate (R07280, EC 3.1.3.104). Catalysed by FMN hydrolase / 5-amino-6-(5-phospho-D-ribitylamino)uracil phosphatase: RPIT_04470.
Riboflavin <=> FMN. ATP + Riboflavin <=> ADP + FMN (R00549, EC 2.7.1.26). Catalysed by riboflavin kinase / FMN adenylyltransferase: RPIT_04615.
FMN <=> FAD. ATP + FMN <=> Diphosphate + FAD (R00161, EC 2.7.7.2). Catalysed by riboflavin kinase / FMN adenylyltransferase: RPIT_04615.
2-Methoxy-6-all-trans-polyprenyl-1,4-benzoquinol <=> 5-Methoxy-2-methyl-3-(all-trans-polyprenyl)benzene-1,4-diol. S-Adenosyl-L-methionine + 2-Methoxy-6-all-trans-polyprenyl-1,4-benzoquinol <=> S-Adenosyl-L-homocysteine + 5-Methoxy-2-methyl-3-(all-trans-polyprenyl)benzene-1,4-diol (R09737, EC 2.1.1.201). Catalysed by demethylmenaquinone methyltransferase / 2-methoxy-6-polyprenyl-1,4-benzoquinol methylase: RPIT_02595.
UDP-glucose <=> UDP-glucuronate. UDP-glucose + H2O + 2 NAD+ <=> UDP-glucuronate + 2 NADH + 2 H+ (R00286, EC 1.1.1.22). Catalysed by UDPglucose 6-dehydrogenase: RPIT_00495, RPIT_03895.
D-Xylulose <=> D-Xylulose 5-phosphate. ATP + D-Xylulose <=> ADP + D-Xylulose 5-phosphate (R01639, EC 2.7.1.17). Catalysed by xylulokinase: RPIT_13275, RPIT_14740.
Cob(II)yrinate a,c diamide <=> Adenosyl cobyrinate a,c diamide. 2 ATP + 2 Cob(II)yrinate a,c diamide + [Reduced NADPH---hemoprotein reductase] <=> 2 Triphosphate + 2 Adenosyl cobyrinate a,c diamide + [Oxidized NADPH---hemoprotein reductase] (R12184, EC 2.5.1.17). Catalysed by cob(I)alamin adenosyltransferase: RPIT_06650.
trans-Cinnamate <=> cis-3-(3-Carboxyethenyl)-3,5-cyclohexadiene-1,2-diol. trans-Cinnamate + Oxygen + NADH + H+ <=> cis-3-(3-Carboxyethenyl)-3,5-cyclohexadiene-1,2-diol + NAD+ (R06783, EC 1.14.12.19). Catalysed by 3-phenylpropionate/trans-cinnamate dioxygenase ferredoxin component: RPIT_04350.
2-(1,2-Epoxy-1,2-dihydrophenyl)acetyl-CoA <=> 2-Oxepin-2(3H)-ylideneacetyl-CoA (R09837, EC 5.3.3.18). Catalysed by 2-(1,2-epoxy-1,2-dihydrophenyl)acetyl-CoA isomerase: RPIT_10390.
3-Oxo-5,6-dehydrosuberyl-CoA <=> 5-Carboxy-2-pentenoyl-CoA. 3-Oxo-5,6-dehydrosuberyl-CoA + CoA <=> 5-Carboxy-2-pentenoyl-CoA + Acetyl-CoA (R09839, EC 2.3.1.223). Catalysed by 2-(1,2-epoxy-1,2-dihydrophenyl)acetyl-CoA isomerase: RPIT_10390.
Coproporphyrinogen III <=> Coproporphyrin III. Coproporphyrinogen III + 3 Oxygen <=> Coproporphyrin III + 3 Hydrogen peroxide (R04178, EC 1.3.3.15). Catalysed by protoporphyrinogen/coproporphyrinogen III oxidase: RPIT_04725.
(Z)-But-2-ene-1,2,3-tricarboxylate <=> (2S,3R)-3-Hydroxybutane-1,2,3-tricarboxylate. (2S,3R)-3-Hydroxybutane-1,2,3-tricarboxylate <=> (Z)-But-2-ene-1,2,3-tricarboxylate + H2O (R04425, EC 4.2.1.99). Catalysed by aconitate hydratase A / 2-methylisocitrate dehydratase: acnA.
L-Leucine <=> 4-Methyl-2-oxopentanoate. L-Leucine + 2-Oxoglutarate <=> 4-Methyl-2-oxopentanoate + L-Glutamate (R01090, EC 2.6.1.42). Catalysed by branched-chain amino acid aminotransferase: RPIT_05675, RPIT_14255.
4-Methyl-2-oxopentanoate + Thiamin diphosphate <=> 3-Methyl-1-hydroxybutyl-ThPP + CO2 (R07601, EC 1.2.4.4). Catalysed by 2-oxoisovalerate dehydrogenase E1 component subunit alpha: RPIT_00350; 2-oxoisovalerate dehydrogenase E1 component subunit beta: RPIT_00355; 2-oxoisovalerate dehydrogenase E1 component: RPIT_11430.
3-Methyl-1-hydroxybutyl-ThPP + Enzyme N6-(lipoyl)lysine <=> [Dihydrolipoyllysine-residue (2-methylpropanoyl)transferase] S-(3-methylbutanoyl)dihydrolipoyllysine + Thiamin diphosphate (R07602, EC 1.2.4.4). Catalysed by 2-oxoisovalerate dehydrogenase E1 component subunit alpha: RPIT_00350; 2-oxoisovalerate dehydrogenase E1 component subunit beta: RPIT_00355; 2-oxoisovalerate dehydrogenase E1 component: RPIT_11430.
[Dihydrolipoyllysine-residue (2-methylpropanoyl)transferase] S-(3-methylbutanoyl)dihydrolipoyllysine <=> 3-Methylbutanoyl-CoA + Enzyme N6-(dihydrolipoyl)lysine. 3-Methylbutanoyl-CoA + Enzyme N6-(dihydrolipoyl)lysine <=> CoA + [Dihydrolipoyllysine-residue (2-methylpropanoyl)transferase] S-(3-methylbutanoyl)dihydrolipoyllysine (R04097, EC 2.3.1.168). Catalysed by 2-oxoisovalerate dehydrogenase E2 component (dihydrolipoyl transacylase): RPIT_00360.
(6Z,9Z,12Z,15Z,18Z,21Z)-Tetracosahexaenoyl-CoA => (2E,6Z,9Z,12Z,15Z,18Z,21Z)-Tetracosaheptaenoyl-CoA. (6Z,9Z,12Z,15Z,18Z,21Z)-Tetracosahexaenoyl-CoA + Oxygen <=> (2E,6Z,9Z,12Z,15Z,18Z,21Z)-Tetracosaheptaenoyl-CoA + Hydrogen peroxide (R07934, EC 1.3.3.6). Catalysed by acyl-CoA oxidase: RPIT_01915.
(6Z,9Z,12Z,15Z,18Z)-Tetracosapentaenoyl-CoA => (2E,6Z,9Z,12Z,15Z,18Z)-Tetracosahexaenoyl-CoA. (6Z,9Z,12Z,15Z,18Z)-Tetracosapentaenoyl-CoA + Oxygen <=> (2E,6Z,9Z,12Z,15Z,18Z)-Tetracosahexaenoyl-CoA + Hydrogen peroxide (R07950, EC 1.3.3.6). Catalysed by acyl-CoA oxidase: RPIT_01915.
Anthraniloyl-CoA <=> 2-Methylquinolin-4-ol. Anthraniloyl-CoA + 2 Malonyl-CoA <=> 2-Methylquinolin-4-ol + 3 CO2 + 3 CoA (R12049, EC 2.3.1.-). Catalysed by acyl carrier protein: RPIT_05200.
Indoleglycerol phosphate <=> Indole. Indoleglycerol phosphate <=> Indole + D-Glyceraldehyde 3-phosphate (R02340, EC 4.2.1.20). Catalysed by tryptophan synthase alpha chain: RPIT_06430, RPIT_13295; tryptophan synthase beta chain: RPIT_06435, RPIT_08490.
Acetate <=> Acetyl-CoA. ATP + Acetate + CoA <=> AMP + Diphosphate + Acetyl-CoA (R00235, EC 6.2.1.1). Catalysed by acetyl-CoA synthetase: RPIT_09695.
5,10-Methylenetetrahydrofolate <=> 5-Methyltetrahydrofolate. 5-Methyltetrahydrofolate + NAD+ <=> 5,10-Methylenetetrahydrofolate + NADH + H+ (R07168, EC 1.5.1.54). Catalysed by methylenetetrahydrofolate reductase (NADH): RPIT_03830.
2-Oxo-3-hydroxy-4-phosphobutanoate <=> O-Phospho-4-hydroxy-L-threonine. O-Phospho-4-hydroxy-L-threonine + 2-Oxoglutarate <=> 2-Oxo-3-hydroxy-4-phosphobutanoate + L-Glutamate (R05085, EC 2.6.1.52). Catalysed by phosphoserine aminotransferase: RPIT_11125.
Pyridoxine phosphate <=> Pyridoxal phosphate. Pyridoxine phosphate + Oxygen <=> Hydrogen peroxide + Pyridoxal phosphate (R00278, EC 1.4.3.5). Catalysed by pyridoxamine 5'-phosphate oxidase: RPIT_10385, RPIT_11790.
O-Phospho-L-serine <=> N-[(2S)-2-Amino-2-carboxyethyl]-L-glutamate. O-Phospho-L-serine + L-Glutamate <=> N-[(2S)-2-Amino-2-carboxyethyl]-L-glutamate + Orthophosphate (R11705, EC 2.5.1.140). Catalysed by N-(2-amino-2-carboxyethyl)-L-glutamate synthase: RPIT_03115.
Thiamin monophosphate <=> Thiamine. Thiamin monophosphate + H2O <=> Thiamine + Orthophosphate (R02135, EC 3.1.3.100). Catalysed by ribosome biogenesis GTPase / thiamine phosphate phosphatase: RPIT_06820.
Dethiobiotin <=> Biotin. Dethiobiotin + Sulfur donor + 2 S-Adenosyl-L-methionine + 2 e- + 2 H+ <=> Biotin + 2 L-Methionine + 2 5'-Deoxyadenosine (R01078, EC 2.8.1.6). Catalysed by biotin synthase: RPIT_09975.
L-Threonine <=> 2-Oxobutanoate. L-Threonine <=> 2-Oxobutanoate + Ammonia (R00996, EC 4.3.1.19). Catalysed by threonine dehydratase: RPIT_10505.
Ammonia <=> L-Glutamine. ATP + L-Glutamate + Ammonia <=> ADP + Orthophosphate + L-Glutamine (R00253, EC 6.3.1.2). Catalysed by glutamine synthetase: RPIT_03500, RPIT_03540.
Very-long-chain acyl-CoA <=> Very-long-chain alpha-carboxyacyl-CoA. ATP + Very-long-chain acyl-CoA + HCO3- <=> ADP + Orthophosphate + Very-long-chain alpha-carboxyacyl-CoA (R13256, EC 6.4.1.-). Catalysed by acetyl-CoA/propionyl-CoA/long-chain acyl-CoA carboxylase, biotin carboxylase, biotin carboxyl carrier protein: RPIT_09685; propionyl-CoA/long-chain acyl-CoA carboxylase carboxyl transferase subunit: RPIT_09655.
(2R)-3-Sulfolactate <=> 3-Sulfopyruvate. (2R)-3-Sulfolactate + NAD+ <=> 3-Sulfopyruvate + NADH + H+ (R07136, EC 1.1.1.37). Catalysed by malate dehydrogenase: RPIT_09820.
Propanoyl-CoA <=> Propenoyl-CoA. Propanoyl-CoA + Oxygen <=> Propenoyl-CoA + Hydrogen peroxide (R12356, EC 1.3.3.6). Catalysed by acyl-CoA oxidase: RPIT_01915.
3-Oxopropanoate <=> Acetyl-CoA. 3-Oxopropanoate + CoA + NAD+ <=> Acetyl-CoA + CO2 + NADH + H+ (R00705, EC 1.2.1.18, 1.2.1.27). Catalysed by malonate-semialdehyde dehydrogenase (acetylating) / methylmalonate-semialdehyde dehydrogenase: RPIT_03285.
3-Oxopropanoate <=> Acetyl-CoA. 3-Oxopropanoate + CoA + NADP+ <=> Acetyl-CoA + CO2 + NADPH + H+ (R00706, EC 1.2.1.18). Catalysed by malonate-semialdehyde dehydrogenase (acetylating) / methylmalonate-semialdehyde dehydrogenase: RPIT_03285.
O-Phospho-L-homoserine <=> L-Threonine. O-Phospho-L-homoserine + H2O <=> L-Threonine + Orthophosphate (R01466, EC 4.2.3.1). Catalysed by threonine synthase: RPIT_12105.
L-Ribulose 5-phosphate <=> D-Xylulose 5-phosphate (R05850, EC 5.1.3.4). Catalysed by L-ribulose-5-phosphate 4-epimerase: RPIT_08980.
L-Serine <=> Pyruvate. L-Serine <=> Pyruvate + Ammonia (R00220, EC 4.3.1.17, 4.3.1.19). Catalysed by L-serine dehydratase: RPIT_14195; threonine dehydratase: RPIT_10505.
UDP-2-acetamido-3-amino-2,3-dideoxy-alpha-D-glucuronate <=> UDP-2,3-diacetamido-2,3-dideoxy-alpha-D-glucuronate. Acetyl-CoA + UDP-2-acetamido-3-amino-2,3-dideoxy-alpha-D-glucuronate <=> CoA + UDP-2,3-diacetamido-2,3-dideoxy-alpha-D-glucuronate (R10100, EC 2.3.1.201). Catalysed by UDP-2-acetamido-3-amino-2,3-dideoxy-glucuronate N-acetyltransferase: RPIT_00580.
Decaprenol phosphate + UDP-N-acetyl-D-glucosamine <=> GlcNAc-pyrophosphoryldecaprenol. UDP-N-acetyl-D-glucosamine + Decaprenol phosphate <=> UMP + GlcNAc-pyrophosphoryldecaprenol (R12075, EC 2.7.8.35). Catalysed by UDP-GlcNAc:undecaprenyl-phosphate/decaprenyl-phosphate GlcNAc-1-phosphate transferase: RPIT_06710.
N-Acetylputrescine <=> N4-Acetylaminobutanal. N-Acetylputrescine + H2O + Oxygen <=> N4-Acetylaminobutanal + Ammonia + Hydrogen peroxide (R04025, EC 1.4.3.4). Catalysed by monoamine oxidase: RPIT_01500.
Sulfate <=> Adenylyl sulfate. ATP + Sulfate <=> Diphosphate + Adenylyl sulfate (R00529, EC 2.7.7.4). Catalysed by sulfate adenylyltransferase subunit 1: RPIT_00015; sulfate adenylyltransferase subunit 2: RPIT_00010.
Sulfite <=> Hydrogen sulfide. Hydrogen sulfide + 6 Oxidized ferredoxin + 3 H2O <=> Sulfite + 6 Reduced ferredoxin + 6 H+ (R00859, EC 1.8.7.1). Catalysed by sulfite reductase (ferredoxin): RPIT_14880.
1-Acyl-sn-glycerol 3-phosphate <=> Phosphatidate. Phosphatidate + CoA <=> 1-Acyl-sn-glycerol 3-phosphate + Acyl-CoA (R02241, EC 2.3.1.51). Catalysed by 1-acyl-sn-glycerol-3-phosphate acyltransferase: RPIT_03780, RPIT_14400.
delta-Carotene <=> alpha-Carotene (R06962, EC 5.5.1.19). Catalysed by lycopene beta-cyclase: RPIT_00795.
N-Acetylmuramic acid alpha-1-phosphate <=> UDP-N-acetylmuramate. N-Acetylmuramic acid alpha-1-phosphate + UTP <=> UDP-N-acetylmuramate + Diphosphate (R11025, EC 2.7.7.99). Catalysed by N-acetyl-alpha-D-muramate 1-phosphate uridylyltransferase: RPIT_04770.
Succinate semialdehyde <=> Succinate. Succinate semialdehyde + NAD+ + H2O <=> Succinate + NADH + H+ (R00713, EC 1.2.1.16). Catalysed by succinate-semialdehyde dehydrogenase / glutarate-semialdehyde dehydrogenase: RPIT_12765.
Succinate semialdehyde <=> Succinate. Succinate semialdehyde + NADP+ + H2O <=> Succinate + NADPH + H+ (R00714, EC 1.2.1.16, 1.2.1.79). Catalysed by succinate-semialdehyde dehydrogenase / glutarate-semialdehyde dehydrogenase: RPIT_12765.
Prephenate <=> L-Arogenate. Oxaloacetate + L-Arogenate <=> L-Aspartate + Prephenate (R01731, EC 2.6.1.57). Catalysed by aromatic-amino-acid transaminase: RPIT_06935.
Phosphatidate <=> CDP-diacylglycerol. CTP + Phosphatidate <=> Diphosphate + CDP-diacylglycerol (R01799, EC 2.7.7.41). Catalysed by phosphatidate cytidylyltransferase: RPIT_04515.
Fe-coproporphyrin III <=> Heme. Fe-coproporphyrin III + 2 S-Adenosyl-L-methionine <=> Heme + 2 CO2 + 2 5'-Deoxyadenosine + 2 L-Methionine (R12002, EC 1.3.98.6). Catalysed by AdoMet-dependent heme synthase: RPIT_14180.
L-Arogenate <=> L-Phenylalanine. L-Arogenate <=> L-Phenylalanine + H2O + CO2 (R00691, EC 4.2.1.51). Catalysed by prephenate dehydratase: RPIT_00415.
L-Glutamate 5-semialdehyde <=> L-Glutamate. L-Glutamate 5-semialdehyde + NADP+ + H2O <=> L-Glutamate + NADPH + H+ (R13148, EC 1.2.1.88). Catalysed by RHH-type transcriptional regulator, proline utilization regulon repressor / proline dehydrogenase / delta 1-pyrroline-5-carboxylate dehydrogenase: RPIT_04635.
Hexadecanoic acid <=> Palmitoyl-CoA. ATP + Hexadecanoic acid + CoA <=> AMP + Palmitoyl-CoA + Diphosphate (R01280, EC 6.2.1.3). Catalysed by long-chain-fatty-acid---CoA ligase: RPIT_01950, RPIT_08990, RPIT_14480.
Ubiquinone + NADH + H+ => Ubiquinol + NAD+. Ubiquinone + NADH + H+ + 4 H+ <=> Ubiquinol + NAD+ + 4 H+ (R11945, EC 7.1.1.2). Catalysed by NADH-quinone oxidoreductase subunit A: RPIT_02630; NADH-quinone oxidoreductase subunit B: RPIT_02635, RPIT_02740; NADH-quinone oxidoreductase subunit C: RPIT_02640, RPIT_02745; NADH-quinone oxidoreductase subunit D: RPIT_01605, RPIT_02645; NADH-quinone oxidoreductase subunit E: RPIT_02650; NADH-quinone oxidoreductase subunit F: RPIT_02655; NADH-quinone oxidoreductase subunit G: RPIT_02660; NADH-quinone oxidoreductase subunit H: RPIT_02665; NADH-quinone oxidoreductase subunit I: RPIT_02670, RPIT_02750; NADH-quinone oxidoreductase subunit J: RPIT_02675; NADH-quinone oxidoreductase subunit K: RPIT_02680; NADH-quinone oxidoreductase subunit L: RPIT_02685; NADH-quinone oxidoreductase subunit M: RPIT_02690; NADH-quinone oxidoreductase subunit N: RPIT_02695.
D-Ribose 5-phosphate <=> 5-Phospho-alpha-D-ribose 1-diphosphate. ATP + D-Ribose 5-phosphate <=> AMP + 5-Phospho-alpha-D-ribose 1-diphosphate (R01049, EC 2.7.6.1). Catalysed by ribose-phosphate pyrophosphokinase: RPIT_10740, RPIT_14185.
D-Ribose 5-phosphate + D-Glyceraldehyde 3-phosphate + L-Glutamine <=> Pyridoxal phosphate. D-Ribose 5-phosphate + D-Glyceraldehyde 3-phosphate + L-Glutamine <=> Pyridoxal phosphate + L-Glutamate + 3 H2O + Orthophosphate (R10089, EC 4.3.3.6). Catalysed by pyridoxal 5'-phosphate synthase pdxS subunit: RPIT_01225; pyridoxal 5'-phosphate synthase pdxT subunit: RPIT_01230.
2-Oxoadipate <=> Glutaryl-CoA. 2-Oxoadipate + CoA + NAD+ <=> Glutaryl-CoA + CO2 + NADH + H+ (R01933, EC 1.2.1.-). Catalysed by dihydrolipoyl dehydrogenase: RPIT_03585, RPIT_05955, RPIT_11435.
Malonyl-[acyl-carrier protein] + Hexadecanoyl-[acp] <=> 3-Oxostearoyl-[acp]. Hexadecanoyl-[acp] + Malonyl-[acyl-carrier protein] <=> 3-Oxostearoyl-[acp] + Acyl-carrier protein + CO2 (R07762, EC 2.3.1.179). Catalysed by 3-oxoacyl-[acyl-carrier-protein] synthase II: RPIT_05195.
3-Oxostearoyl-[acp] <=> (3R)-3-Hydroxyoctadecanoyl-[acyl-carrier protein]. 3-Oxostearoyl-[acp] + NADPH + H+ <=> (3R)-3-Hydroxyoctadecanoyl-[acyl-carrier protein] + NADP+ (R07763, EC 1.1.1.100). Catalysed by 3-oxoacyl-[acyl-carrier protein] reductase: RPIT_01930, RPIT_07160.
Octanoic acid <=> [Lipoyl-carrier protein E2]-N6-octanoyl-L-lysine. ATP + Octanoic acid + Lipoyl-carrier protein E2 <=> [Lipoyl-carrier protein E2]-N6-octanoyl-L-lysine + AMP + Diphosphate (R12429, EC 6.3.1.20). Catalysed by lipoate---protein ligase: RPIT_11470.
CoA <=> Acyl-carrier protein. CoA + Apo-[acyl-carrier protein] <=> Adenosine 3',5'-bisphosphate + Acyl-carrier protein (R01625, EC 2.7.8.7). Catalysed by holo-[acyl-carrier protein] synthase: RPIT_10080.
Acetyl-CoA <=> Malonyl-CoA. Malonyl-CoA + Pyruvate <=> Acetyl-CoA + Oxaloacetate (R00353, EC 2.1.3.1). Catalysed by methylmalonyl-CoA carboxyltransferase 5S subunit: RPIT_11370; methylmalonyl-CoA carboxyltransferase 12S subunit: RPIT_00060, RPIT_11360, RPIT_11365; methylmalonyl-CoA carboxyltransferase 1.3S subunit: RPIT_00055, RPIT_11355.
Propanoyl-CoA <=> Propanoyl phosphate. Propanoyl-CoA + Orthophosphate <=> Propanoyl phosphate + CoA (R00921, EC 2.3.1.8). Catalysed by phosphate acetyltransferase: RPIT_14425.
Propanoyl-CoA <=> (S)-Methylmalonyl-CoA. (S)-Methylmalonyl-CoA + Pyruvate <=> Propanoyl-CoA + Oxaloacetate (R00930, EC 2.1.3.1). Catalysed by methylmalonyl-CoA carboxyltransferase 5S subunit: RPIT_11370.
Propanoyl-CoA <=> Enzyme N6-(S-propyldihydrolipoyl)lysine. Propanoyl-CoA + Enzyme N6-(dihydrolipoyl)lysine <=> CoA + Enzyme N6-(S-propyldihydrolipoyl)lysine (R10998, EC 2.3.1.168). Catalysed by 2-oxoisovalerate dehydrogenase E2 component (dihydrolipoyl transacylase): RPIT_00360.
Fumarate <=> L-Aspartate. L-Aspartate <=> Fumarate + Ammonia (R00490, EC 4.3.1.1). Catalysed by aspartate ammonia-lyase: aspA (RPIT_02050).
L-Glutamate <=> L-Glutamine. L-Glutamine + H2O <=> L-Glutamate + Ammonia (R00256, EC 3.5.1.2, 6.3.5.5). Catalysed by glutaminase: RPIT_08880; carbamoyl-phosphate synthase large subunit: carB; carbamoyl-phosphate synthase small subunit: RPIT_06185; phosphoribosylformylglycinamidine synthase subunit PurQ / glutaminase: RPIT_01995.
L-Glutamate <=> D-Glutamate (R00260, EC 5.1.1.3). Catalysed by glutamate racemase: RPIT_09505.
2-Oxoglutarate <=> L-Glutamate. 2 L-Glutamate + NADP+ <=> L-Glutamine + 2-Oxoglutarate + NADPH + H+ (R00114, EC 1.4.1.13). Catalysed by glutamate synthase (NADPH) large chain: RPIT_06420; glutamate synthase (NADPH) small chain: gltD.
L-Glutamate <=> (S)-1-Pyrroline-5-carboxylate. (S)-1-Pyrroline-5-carboxylate + NAD+ + 2 H2O <=> L-Glutamate + NADH + H+ (R00707, EC 1.2.1.88). Catalysed by RHH-type transcriptional regulator, proline utilization regulon repressor / proline dehydrogenase / delta 1-pyrroline-5-carboxylate dehydrogenase: RPIT_04635.
L-erythro-4-Hydroxyglutamate <=> L-1-Pyrroline-3-hydroxy-5-carboxylate. L-1-Pyrroline-3-hydroxy-5-carboxylate + NAD+ + 2 H2O <=> L-erythro-4-Hydroxyglutamate + NADH + H+ (R04444, EC 1.2.1.88). Catalysed by RHH-type transcriptional regulator, proline utilization regulon repressor / proline dehydrogenase / delta 1-pyrroline-5-carboxylate dehydrogenase: RPIT_04635.
L-erythro-4-Hydroxyglutamate <=> L-1-Pyrroline-3-hydroxy-5-carboxylate. L-1-Pyrroline-3-hydroxy-5-carboxylate + NADP+ + 2 H2O <=> L-erythro-4-Hydroxyglutamate + NADPH + H+ (R04445, EC 1.2.1.88). Catalysed by RHH-type transcriptional regulator, proline utilization regulon repressor / proline dehydrogenase / delta 1-pyrroline-5-carboxylate dehydrogenase: RPIT_04635.
L-erythro-4-Hydroxyglutamate <=> L-4-Hydroxyglutamate semialdehyde. L-erythro-4-Hydroxyglutamate + NADH + H+ <=> L-4-Hydroxyglutamate semialdehyde + NAD+ + H2O (R05051, EC 1.2.1.88). Catalysed by RHH-type transcriptional regulator, proline utilization regulon repressor / proline dehydrogenase / delta 1-pyrroline-5-carboxylate dehydrogenase: RPIT_04635.
Pyridoxine <=> Pyridoxine phosphate. ATP + Pyridoxine <=> ADP + Pyridoxine phosphate (R01909, EC 2.7.1.35). Catalysed by pyridoxine kinase: RPIT_05965.
Glycine <=> L-2-Amino-3-oxobutanoic acid. Acetyl-CoA + Glycine <=> CoA + L-2-Amino-3-oxobutanoic acid (R00371, EC 2.3.1.29). Catalysed by glycine C-acetyltransferase: RPIT_00595.
L-Threonine <=> L-2-Amino-3-oxobutanoic acid. L-Threonine + NAD+ <=> L-2-Amino-3-oxobutanoic acid + NADH + H+ (R01465, EC 1.1.1.103). Catalysed by threonine 3-dehydrogenase: RPIT_00600.
Acetate <=> Acetyl adenylate. ATP + Acetate <=> Diphosphate + Acetyl adenylate (R00316, EC 6.2.1.1). Catalysed by acetyl-CoA synthetase: RPIT_09695.
Acetyl adenylate <=> Acetyl-CoA. Acetyl adenylate + CoA <=> AMP + Acetyl-CoA (R00236, EC 6.2.1.1). Catalysed by acetyl-CoA synthetase: RPIT_09695.
Acetyl phosphate <=> Acetate. Acetyl phosphate + H2O <=> Acetate + Orthophosphate (R00317, EC 3.6.1.7). Catalysed by acylphosphatase: RPIT_08755.
Pyruvate <=> Acetyl-CoA. Acetyl-CoA + Formate <=> CoA + Pyruvate (R00212, EC 2.3.1.54). Catalysed by formate C-acetyltransferase: RPIT_02965.
Pyruvate <=> (R)-Lactate. (R)-Lactate + Acceptor <=> Pyruvate + Reduced acceptor (R00297, EC 1.1.99.6). Catalysed by D-lactate dehydrogenase: RPIT_00680.
Pyruvate <=> (S)-Lactate. (S)-Lactate + NAD+ <=> Pyruvate + NADH + H+ (R00703, EC 1.1.1.27). Catalysed by L-lactate dehydrogenase: RPIT_11905.
Pyruvate <=> L-Cysteine. L-Cysteine + H2O <=> Hydrogen sulfide + Pyruvate + Ammonia (R00782, EC 4.4.1.13). Catalysed by cysteine-S-conjugate beta-lyase: RPIT_12190.
L-Cystine <=> Thiocysteine. L-Cystine + H2O <=> Pyruvate + Ammonia + Thiocysteine (R02408, EC 4.4.1.13). Catalysed by cysteine-S-conjugate beta-lyase: RPIT_12190.
D-Alanine <=> D-Alanyl-D-alanine. ATP + 2 D-Alanine <=> ADP + Orthophosphate + D-Alanyl-D-alanine (R01150, EC 6.3.2.4). Catalysed by D-alanine-D-alanine ligase: RPIT_07130, RPIT_13550.
Pyruvate <=> Mercaptopyruvate. Mercaptopyruvate + Thioredoxin <=> Hydrogen sulfide + Pyruvate + Thioredoxin disulfide (R03105, EC 2.8.1.2). Catalysed by thiosulfate/3-mercaptopyruvate sulfurtransferase: RPIT_07010.
L-Cysteine + [Enzyme]-cysteine <=> [Enzyme]-S-sulfanylcysteine. [Enzyme]-cysteine + L-Cysteine <=> [Enzyme]-S-sulfanylcysteine + L-Alanine (R07460, EC 2.8.1.7). Catalysed by cysteine desulfurase: RPIT_06540.
Oxaloacetate <=> Phosphoenolpyruvate. Diphosphate + Oxaloacetate <=> Orthophosphate + Phosphoenolpyruvate + CO2 (R00346, EC 4.1.1.38). Catalysed by phosphoenolpyruvate carboxykinase (diphosphate): RPIT_08485.
Phosphoenolpyruvate <=> Pyruvate. Nucleoside triphosphate + Pyruvate <=> NDP + Phosphoenolpyruvate (R02320, EC 2.7.1.40). Catalysed by pyruvate kinase: RPIT_04080.
Oxaloacetate <=> L-Aspartate. L-Aspartate + H2O + Oxygen <=> Oxaloacetate + Ammonia + Hydrogen peroxide (R00357, EC 1.4.3.16). Catalysed by L-aspartate oxidase: RPIT_12790.
Oxaloacetate <=> Pyruvate. Oxaloacetate + 2 Sodium cation <=> Pyruvate + CO2 + 2 Sodium cation (R12212, EC 7.2.4.2). Catalysed by carboxybiotin decarboxylase: RPIT_10250.
2-Oxoglutarate <=> Succinyl-CoA. 2-Oxoglutarate + CoA + NAD+ <=> Succinyl-CoA + CO2 + NADH + H+ (R08549, EC 1.2.1.105). Catalysed by dihydrolipoyl dehydrogenase: RPIT_03585, RPIT_05955, RPIT_11435; multifunctional 2-oxoglutarate metabolism enzyme: kgd.
D-Glutamate <=> D-Glutamine. D-Glutamine + H2O <=> D-Glutamate + Ammonia (R01579, EC 3.5.1.2). Catalysed by glutaminase: RPIT_08880; phosphoribosylformylglycinamidine synthase subunit PurQ / glutaminase: RPIT_01995.
2-Hydroxy-6-oxoocta-2,4,7-trienoate <=> 3-Vinylcatechol. 3-Vinylcatechol + Oxygen <=> 2-Hydroxy-6-oxoocta-2,4,7-trienoate (R05404, EC 1.13.11.2). Catalysed by catechol 2,3-dioxygenase: RPIT_12905.
(S)-Methylmalonate semialdehyde <=> Propanoyl-CoA. (S)-Methylmalonate semialdehyde + CoA + NAD+ <=> Propanoyl-CoA + CO2 + NADH + H+ (R00935, EC 1.2.1.27). Catalysed by malonate-semialdehyde dehydrogenase (acetylating) / methylmalonate-semialdehyde dehydrogenase: RPIT_03285.
2-Methylpropanoyl-CoA <=> [Dihydrolipoyllysine-residue (2-methylpropanoyl)transferase] S-(2-methylpropanoyl)dihydrolipoyllysine. 2-Methylpropanoyl-CoA + Enzyme N6-(dihydrolipoyl)lysine <=> CoA + [Dihydrolipoyllysine-residue (2-methylpropanoyl)transferase] S-(2-methylpropanoyl)dihydrolipoyllysine (R02662, EC 2.3.1.168). Catalysed by 2-oxoisovalerate dehydrogenase E2 component (dihydrolipoyl transacylase): RPIT_00360.
Maleylpyruvate <=> 3-Fumarylpyruvate (R03868, EC 5.2.1.4). Catalysed by maleylpyruvate isomerase: RPIT_04160.
Mandelonitrile <=> Prunasin. Prunasin + H2O <=> Mandelonitrile + D-Glucose (R02558, EC 3.2.1.21). Catalysed by beta-glucosidase: RPIT_02945; beta-glucosidase: RPIT_12755.
Prunasin <=> Amygdalin. Prunasin + D-Glucose <=> Amygdalin + H2O (R02985, EC 3.2.1.21). Catalysed by beta-glucosidase: RPIT_02945; beta-glucosidase: RPIT_12755.
Quercetin <=> Isoquercitrin. Isoquercitrin + H2O <=> Quercetin + beta-D-Glucose (R13065, EC 3.2.1.21). Catalysed by beta-glucosidase: RPIT_02945; beta-glucosidase: RPIT_12755.
Itaconate <=> Itaconyl-CoA. ATP + Itaconate + CoA <=> ADP + Orthophosphate + Itaconyl-CoA (R02404, EC 6.2.1.5). Catalysed by succinyl-CoA synthetase alpha subunit: RPIT_09865; succinyl-CoA synthetase beta subunit: RPIT_09870.
2-Deoxy-5-keto-D-gluconic acid 6-phosphate <=> 2-Deoxy-5-keto-D-gluconic acid. 2-Deoxy-5-keto-D-gluconic acid + ATP <=> 2-Deoxy-5-keto-D-gluconic acid 6-phosphate + ADP (R05661, EC 2.7.1.92). Catalysed by 5-dehydro-2-deoxygluconokinase: RPIT_12535.
D-Fructose 6-phosphate <=> D-Fructose 1,6-bisphosphate. Diphosphate + D-Fructose 6-phosphate <=> Orthophosphate + D-Fructose 1,6-bisphosphate (R00764, EC 2.7.1.90). Catalysed by diphosphate-dependent phosphofructokinase: RPIT_05755; ATP-dependent phosphofructokinase / diphosphate-dependent phosphofructokinase: RPIT_00675.
GTP <=> Guanosine 3'-diphosphate 5'-triphosphate. ATP + GTP <=> AMP + Guanosine 3'-diphosphate 5'-triphosphate (R00429, EC 2.7.6.5). Catalysed by GTP diphosphokinase / guanosine-3',5'-bis(diphosphate) 3'-diphosphatase: RPIT_06290.
Guanosine 3'-diphosphate 5'-triphosphate <=> Guanosine 3',5'-bis(diphosphate). Guanosine 3'-diphosphate 5'-triphosphate + H2O <=> Guanosine 3',5'-bis(diphosphate) + Orthophosphate (R03409, EC 3.6.1.11, 3.6.1.40). Catalysed by exopolyphosphatase / guanosine-5'-triphosphate,3'-diphosphate pyrophosphatase: RPIT_10690.
Guanosine 3',5'-bis(diphosphate) <=> GDP. Guanosine 3',5'-bis(diphosphate) + H2O <=> GDP + Diphosphate (R00336, EC 3.1.7.2). Catalysed by GTP diphosphokinase / guanosine-3',5'-bis(diphosphate) 3'-diphosphatase: RPIT_06290.
GDP <=> GTP. GTP + Pyruvate <=> GDP + Phosphoenolpyruvate (R00430, EC 2.7.1.40). Catalysed by pyruvate kinase: RPIT_04080.
Guanine <=> GMP. GMP + Diphosphate <=> Guanine + 5-Phospho-alpha-D-ribose 1-diphosphate (R01229, EC 2.4.2.8). Catalysed by hypoxanthine phosphoribosyltransferase: RPIT_01560.
Xanthine <=> Xanthosine 5'-phosphate. Xanthosine 5'-phosphate + Diphosphate <=> Xanthine + 5-Phospho-alpha-D-ribose 1-diphosphate (R02142, EC 2.4.2.8). Catalysed by hypoxanthine phosphoribosyltransferase: RPIT_01560.
Xanthosine 5'-phosphate <=> Xanthosine. Xanthosine 5'-phosphate + H2O <=> Xanthosine + Orthophosphate (R02719, EC 3.1.3.5). Catalysed by 5'-nucleotidase: RPIT_00345; 5'-nucleotidase: RPIT_01105.

The pathway described above: Metabolic pathways - Tessaracoccus flavus
KEGG pathway tfl01100
